Nucleotide Salvage Pathway in an organism or community that the file does not name
Subsystem of MYb416 (Mvgnu/glyclact), a genome-scale metabolic model of an organism or community that the file does not name. It holds 147 reactions and 119 genes.
The model file names no subsystems; reactions are grouped by the subsystem or pathway that their identifiers have in BiGG, VMH, KEGG or MetaCyc, so a group may be only a fragment of its pathway.

reaction | equation | compartment | EC | gene rule | PMID
23PDE2pp: 2',3'-cyclic-nucleotide phosphodiesterase (UMP) (periplasm) | 2',3'-Cyclic UMP + H2O => 3 UMP + H+ | periplasm | 3.1.4.16 | DNICLGPH_04664 | -
3NTD2pp: 3'-nucleotidase (UMP) (periplasm) | 3 UMP + H2O => Phosphate + Uridine | periplasm | 3.1.3.6 | DNICLGPH_03675 or DNICLGPH_04664 | -
23PDE4pp: 2',3'-cyclic-nucleotide phosphodiesterase (CMP) (periplasm) | 2',3'-Cyclic CMP + H2O => 3 CMP + H+ | periplasm | 3.1.4.16 | DNICLGPH_04664 | -
3NTD4pp: 3'-nucleotidase (CMP) (periplasm) | 3 CMP + H2O => Cytidine + Phosphate | periplasm | 3.1.3.6 | DNICLGPH_00919 or DNICLGPH_03675 or DNICLGPH_04664 | -
23PDE7pp: 2',3'-cyclic-nucleotide phosphodiesterase (AMP) (periplasm) | 2',3'-Cyclic AMP + H2O => 3 AMP + H+ | periplasm | 3.1.4.16 | DNICLGPH_04664 | -
3NTD7pp: 3'-nucleotidase (AMP) (periplasm) | 3 AMP + H2O => Adenosine + Phosphate | periplasm | 3.1.3.6 | DNICLGPH_00919 or DNICLGPH_03675 or DNICLGPH_04664 | -
23PDE9pp: 2',3'-cyclic-nucleotide phosphodiesterase (GMP) (periplasm) | 2',3'-Cyclic GMP + H2O => Guanosine 3 phosphate + H+ | periplasm | 3.1.4.16 | DNICLGPH_04664 | -
3NTD9pp: 3'-nucleotidase (GMP) (periplasm) | Guanosine 3 phosphate + H2O => Guanosine + Phosphate | periplasm | 3.1.3.6 | DNICLGPH_03675 or DNICLGPH_04664 | -
ADK1: Adenylate kinase | AMP + ATP <=> 2 ADP | cytosol | 2.7.4.3 | DNICLGPH_02025 | -
ADK3: Adentylate kinase (GTP) | AMP + GTP <=> ADP + GDP | cytosol | 2.7.4.10, 2.7.4.4 | DNICLGPH_02025 | -
ADNCYC: Adenylate cyclase | ATP => CAMP + Diphosphate | cytosol | 4.6.1.1 | DNICLGPH_01130 or DNICLGPH_04278 | -
PDE1: 3',5'-cyclic-nucleotide phosphodiesterase | CAMP + H2O => AMP + H+ | cytosol | 3.1.4.17, 3.1.4.53 | DNICLGPH_03371 or DNICLGPH_04565 or DNICLGPH_05371 | -
ADPRDP: ADPribose diphosphatase | ADPribose + H2O => AMP + 2 H+ + Alpha-D-Ribose 5-phosphate | cytosol | 3.6.1.13 | DNICLGPH_01534 or DNICLGPH_04464 or DNICLGPH_04496 or DNICLGPH_05373 | -
AMPN: AMP nucleosidase | AMP + H2O => Adenine + Alpha-D-Ribose 5-phosphate | cytosol | 3.2.2.4 | DNICLGPH_02777 | -
ADPT: Adenine phosphoribosyltransferase | Adenine + 5-Phospho-alpha-D-ribose 1-diphosphate => AMP + Diphosphate | cytosol | 2.4.2.7, 2.4.2.8 | DNICLGPH_02009 | -
PUNP1: Purine-nucleoside phosphorylase (Adenosine) | Adenosine + Phosphate <=> Adenine + Alpha-D-Ribose 1-phosphate | cytosol | 2.4.2.1 | DNICLGPH_02196 or DNICLGPH_04828 | -
PUNP2: Purine-nucleoside phosphorylase (Deoxyadenosine) | Deoxyadenosine + Phosphate <=> 2-Deoxy-D-ribose 1-phosphate + Adenine | cytosol | 2.4.2.1 | DNICLGPH_04828 | -
DURIPP: Deoxyuridine phosphorylase | Deoxyuridine + Phosphate <=> 2-Deoxy-D-ribose 1-phosphate + Uracil | cytosol | 2.4.2.1, 2.4.2.2, 2.4.2.3, 2.4.2.4 | DNICLGPH_04826 or DNICLGPH_04828 | -
PUNP4: Purine-nucleoside phosphorylase (Deoxyguanosine) | Deoxyguanosine + Phosphate <=> 2-Deoxy-D-ribose 1-phosphate + Guanine | cytosol | 2.4.2.1, 2.4.2.4 | DNICLGPH_04828 | -
PUNP6: Purine-nucleoside phosphorylase (Deoxyinosine) | Deoxyinosine + Phosphate <=> 2-Deoxy-D-ribose 1-phosphate + Hypoxanthine | cytosol | 2.4.2.1, 2.4.2.4 | DNICLGPH_04828 | -
TMDPP: Thymidine phosphorylase | Phosphate + Thymidine <=> 2-Deoxy-D-ribose 1-phosphate + Thymine | cytosol | 2.4.2.2, 2.4.2.4 | DNICLGPH_04826 | -
HXAND: Hypoxanthine dehydrogenase | H2O + Hypoxanthine + NAD+ => H+ + NADH + Xanthine | cytosol | 1.17.1.4 | DNICLGPH_04156 or (DNICLGPH_03172 and DNICLGPH_03174) | -
XAND: Xanthine dehydrogenase | H2O + NAD+ + Xanthine => H+ + NADH + Urate | cytosol | 1.17.1.4 | DNICLGPH_04156 or (DNICLGPH_03172 and DNICLGPH_03174) | -
XPPT: Xanthine phosphoribosyltransferase | 5-Phospho-alpha-D-ribose 1-diphosphate + Xanthine => Diphosphate + Xanthosine 5'-phosphate | cytosol | 2.4.2.22, 2.4.2.8 | DNICLGPH_01864 | -
NTD10: 5'-nucleotidase (XMP) | H2O + Xanthosine 5'-phosphate => Phosphate + Xanthosine | cytosol | 3.1.3.5 | DNICLGPH_00919 | -
XTSNH: Xanthosine hydrolase | H2O + Xanthosine => D-Ribose + Xanthine | cytosol | 3.2.2.1 | DNICLGPH_04794 | -
HXPRT: Hypoxanthine phosphoribosyltransferase (Hypoxanthine) | Hypoxanthine + 5-Phospho-alpha-D-ribose 1-diphosphate => IMP + Diphosphate | cytosol | 2.4.2.8 | DNICLGPH_01864 or DNICLGPH_05014 | -
NTD11: 5'-nucleotidase (IMP) | H2O + IMP => Inosine + Phosphate | cytosol | 3.1.3.5, 3.1.3.99 | DNICLGPH_00919 | -
INSH: Inosine hydrolase | H2O + Inosine => Hypoxanthine + D-Ribose | cytosol | 3.2.2.1, 3.2.2.2, 3.2.2.8 | DNICLGPH_04794 | -
PUNP5: Purine-nucleoside phosphorylase (Inosine) | Inosine + Phosphate <=> Hypoxanthine + Alpha-D-Ribose 1-phosphate | cytosol | 2.4.2.1, 2.4.2.15 | DNICLGPH_04828 | -
PUNP3: Purine-nucleoside phosphorylase (Guanosine) | Guanosine + Phosphate <=> Guanine + Alpha-D-Ribose 1-phosphate | cytosol | 2.4.2.1, 2.4.2.15 | DNICLGPH_04828 | -
GUAD: Guanine deaminase | Guanine + H2O + H+ => Ammonium + Xanthine | cytosol | 3.5.4.3 | DNICLGPH_03171 | -
GUAPRT: Guanine phosphoribosyltransferase | Guanine + 5-Phospho-alpha-D-ribose 1-diphosphate => GMP + Diphosphate | cytosol | 2.4.2.22, 2.4.2.7, 2.4.2.8 | DNICLGPH_01864 or DNICLGPH_05014 | -
GK1: Guanylate kinase (GMP:ATP) | ATP + GMP <=> ADP + GDP | cytosol | 2.7.4.8 | DNICLGPH_01277 | -
NTD9: 5'-nucleotidase (GMP) | GMP + H2O => Guanosine + Phosphate | cytosol | 3.1.3.5 | DNICLGPH_00919 or DNICLGPH_02178 | -
GSNK: Guanosine kinase | ATP + Guanosine => ADP + GMP + H+ | cytosol | 2.7.1.73 | DNICLGPH_02027 | -
PYNP2r: Pyrimidine-nucleoside phosphorylase (uracil) | Phosphate + Uridine <=> Alpha-D-Ribose 1-phosphate + Uracil | cytosol | 2.4.2.2, 2.4.2.3 | DNICLGPH_01159 | -
PYROX: Pyrimidine oxygenase | H+ + NADH + O2 + Uracil => NAD+ + Ureidoacrylate peracid | cytosol | - | DNICLGPH_02509 or (DNICLGPH_02509 and DNICLGPH_02513) | -
URACPAH: Peroxyureidoacrylate hydrolase | H2O + Ureidoacrylate peracid => Carbamate + H+ + Peroxyaminoacrylate | cytosol | 3.5.1.110 | DNICLGPH_02512 | -
CBMD: Carbamate deaminase | Carbamate + 2 H+ => CO2 + Ammonium | cytosol | 3.5.1.110, 4.2.1.104 | none (spontaneous) | -
POAACR: Peroxyaminoacrylate reductase | NADH + Peroxyaminoacrylate => 3-Aminoacrylate + H2O + NAD+ | cytosol | - | DNICLGPH_02511 | -
3AMACHYD: 3-aminoacrylate hydrolase | 3-Aminoacrylate + H2O + H+ => Malonate semialdehyde + Ammonium | cytosol | 3.5.1.- | DNICLGPH_02510 | -
UPPRT: Uracil phosphoribosyltransferase | 5-Phospho-alpha-D-ribose 1-diphosphate + Uracil => Diphosphate + UMP | cytosol | 2.4.2.9 | DNICLGPH_04300 | -
NTD2: 5'-nucleotidase (UMP) | H2O + UMP => Phosphate + Uridine | cytosol | 3.1.3.5 | DNICLGPH_00919 or DNICLGPH_02178 or DNICLGPH_04815 | -
URIK1: Uridine kinase  ATPUridine | ATP + Uridine => ADP + H+ + UMP | cytosol | 2.7.1.213, 2.7.1.48 | DNICLGPH_03935 | -
UMPK: UMP kinase | ATP + UMP <=> ADP + UDP | cytosol | 2.7.4.14, 2.7.4.22, 2.7.4.4 | DNICLGPH_02440 or DNICLGPH_05056 | -
URIK2: Uridine kinase (GTP:Uridine) | GTP + Uridine => GDP + H+ + UMP | cytosol | 2.7.1.48 | DNICLGPH_03935 | -
INSK: Insosine kinase | ATP + Inosine => ADP + H+ + IMP | cytosol | 2.7.1.73 | DNICLGPH_02027 | -
AP4AS: Ap4A synthetase | 2 ATP + H+ => P1,P4-Bis(5'-adenosyl) tetraphosphate + Diphosphate | cytosol | 2.7.7 | DNICLGPH_01025 | -
AP4AH: Ap4A hydrolase | P1,P4-Bis(5'-adenosyl) tetraphosphate + H2O => 2 ADP + 2 H+ | cytosol | 3.6.1.41 | DNICLGPH_04907 | -
ATPHs: ATP amine hydrolysis (spontaneous) | ATP + H2O + H+ => ITP + Ammonium | cytosol | 3.5.4.17, 3.5.4.18 | none (spontaneous) | -
ADK4: Adentylate kinase (ITP) | AMP + ITP <=> ADP + IDP | cytosol | - | DNICLGPH_02025 | -
NTP10: Nucleoside-triphosphatase (ITP) | H2O + ITP => H+ + IDP + Phosphate | cytosol | 3.6.1.5 | DNICLGPH_04634 or DNICLGPH_04850 | -
NTPP9: Nucleoside triphosphate pyrophosphorylase (itp) | H2O + ITP => H+ + IMP + Diphosphate | cytosol | 3.6.1.-, 3.6.1.8, 3.6.1.9 | DNICLGPH_01783 | -
CSND: Cytosine deaminase | Cytosine + H2O + H+ => Ammonium + Uracil | cytosol | 3.5.4.1 | DNICLGPH_02085 or DNICLGPH_04371 or DNICLGPH_04482 | -
CYTK1: Cytidylate kinase (CMP) | ATP + CMP <=> ADP + CDP | cytosol | 2.7.4.14, 2.7.4.25 | DNICLGPH_02440 | -
CDPPH: CDP phosphohydrolase | CDP + H2O => CMP + H+ + Phosphate | cytosol | 3.6.1.5, 3.6.1.6 | DNICLGPH_01239 | -
NDPK3: Nucleoside-diphosphate kinase (ATP:CDP) | ATP + CDP <=> ADP + CTP | cytosol | 2.7.4.6 | DNICLGPH_02025 or DNICLGPH_04348 | -
NTP5: Nucleoside-triphosphatase (CTP) | CTP + H2O => CDP + H+ + Phosphate | cytosol | 3.6.1.15, 3.6.1.5 | DNICLGPH_01266 or DNICLGPH_04634 | -
PYK4: Pyruvate kinase(4) | CDP + H+ + Phosphoenolpyruvate => CTP + Pyruvate | cytosol | 2.7.1.40 | DNICLGPH_03587 | -
NTPP4: Nucleoside triphosphate pyrophosphorylase (ctp) | CTP + H2O => CMP + H+ + Diphosphate | cytosol | 3.6.1.65, 3.6.1.8, 3.6.1.9 | DNICLGPH_00957 or DNICLGPH_04596 | -
RNTR3: Ribonucleoside triphosphate reductase  CTP | CTP + Reduced thioredoxin => DCTP + H2O + Oxidized thioredoxin | cytosol | 1.17.4.2 | DNICLGPH_04418 | -
DCTPD: DCTP deaminase | DCTP + H2O + H+ => DUTP + Ammonium | cytosol | 3.5.4.13 | DNICLGPH_03934 | -
DUTPDP: DUTP diphosphatase | DUTP + H2O => DUMP + H+ + Diphosphate | cytosol | 3.6.1.-, 3.6.1.23, 3.6.1.9 | DNICLGPH_01263 | -
NTD1: 5'-nucleotidase (dUMP) | DUMP + H2O => Deoxyuridine + Phosphate | cytosol | 3.1.3.5, 3.1.3.89 | DNICLGPH_00919 or DNICLGPH_02348 or DNICLGPH_04077 or DNICLGPH_04815 | -
DURIK1: Deoxyuridine kinase (ATP:Deoxyuridine) | ATP + Deoxyuridine => ADP + DUMP + H+ | cytosol | 2.7.1.145, 2.7.1.21 | DNICLGPH_05201 | -
TMDS: Thymidylate synthase | DUMP + 5,10-Methylenetetrahydrofolate => 7,8-Dihydrofolate + DTMP | cytosol | 2.1.1.45 | DNICLGPH_00989 | -
DTMPK: DTMP kinase | ATP + DTMP <=> ADP + DTDP | cytosol | 2.7.4.12, 2.7.4.13, 2.7.4.9 | DNICLGPH_02617 or DNICLGPH_02809 | -
NDPK4: Nucleoside-diphosphate kinase (ATP:dTDP) | ATP + DTDP <=> ADP + DTTP | cytosol | 2.7.4.6 | DNICLGPH_02025 or DNICLGPH_04348 | -
NTPP7: Nucleoside triphosphate pyrophosphorylase (dttp) | DTTP + H2O => DTMP + H+ + Diphosphate | cytosol | 3.6.1.19, 3.6.1.9 | DNICLGPH_00957 or DNICLGPH_05552 | -
NTD5: 5'-nucleotidase (dTMP) | DTMP + H2O => Phosphate + Thymidine | cytosol | 3.1.3.35, 3.1.3.5, 3.1.3.89 | DNICLGPH_00919 or DNICLGPH_02348 or DNICLGPH_04077 or DNICLGPH_04815 | -
TMDK1: Thymidine kinase (ATP:thymidine) | ATP + Thymidine => ADP + DTMP + H+ | cytosol | 2.7.1.145, 2.7.1.21 | DNICLGPH_05201 | -
PYK6: RE2954 | DTDP + H+ + Phosphoenolpyruvate => DTTP + Pyruvate | cytosol | - | DNICLGPH_03587 | -
URIDK2r: Uridylate kinase (dUMP) | ATP + DUMP <=> ADP + DUDP | cytosol | 2.7.4.13, 2.7.4.4, 2.7.4.9 | DNICLGPH_05056 | -
NDPK6: Nucleoside-diphosphate kinase (ATP:dUDP) | ATP + DUDP <=> ADP + DUTP | cytosol | 2.7.4.6 | DNICLGPH_02025 or DNICLGPH_04348 | -
NDPK7: Nucleoside-diphosphate kinase (ATP:dCDP) | ATP + DCDP <=> ADP + DCTP | cytosol | 2.7.4.6 | DNICLGPH_02025 or DNICLGPH_04348 | -
NTPP3: Nucleoside triphosphate pyrophosphorylase (dctp) | DCTP + H2O => DCMP + H+ + Diphosphate | cytosol | 3.6.1.12, 3.6.1.65, 3.6.1.9 | DNICLGPH_00957 or DNICLGPH_04596 | -
CYTK2: Cytidylate kinase (dCMP) | ATP + DCMP <=> ADP + DCDP | cytosol | 2.7.4.13, 2.7.4.14, 2.7.4.25 | DNICLGPH_02440 | -
NTD3: 5'-nucleotidase (dCMP) | DCMP + H2O => Deoxycytidine + Phosphate | cytosol | 3.1.3.5, 3.1.3.89 | DNICLGPH_00919 or DNICLGPH_04077 | -
DCYTD: Deoxycytidine deaminase | Deoxycytidine + H2O + H+ => Deoxyuridine + Ammonium | cytosol | 3.5.4.5 | DNICLGPH_03975 | -
RNTR3c: Ribonucleoside-triphosphate reductase (CTP) (flavodoxin) | CTP + Flavodoxin (reduced) - obsolete => DCTP + Flavodoxin (oxidized) - obsolete + H2O | cytosol | - | (DNICLGPH_01031 and DNICLGPH_05460) or (DNICLGPH_02189 and DNICLGPH_05460) or (DNICLGPH_01031 and DNICLGPH_01209 and DNICLGPH_05460) or (DNICLGPH_01031 and DNICLGPH_05460 and DNICLGPH_05461) or (DNICLGPH_01209 and DNICLGPH_02189 and DNICLGPH_05460) or (DNICLGPH_02189 and DNICLGPH_05460 and DNICLGPH_05461) or (DNICLGPH_01031 and DNICLGPH_01209 and DNICLGPH_05460 and DNICLGPH_05461) or (DNICLGPH_01209 and DNICLGPH_02189 and DNICLGPH_05460 and DNICLGPH_05461) | -
RNDR3: Ribonucleoside-diphosphate reductase (CDP) | CDP + Reduced thioredoxin => DCDP + H2O + Oxidized thioredoxin | cytosol | 1.17.4.1 | DNICLGPH_01104 or DNICLGPH_01365 or DNICLGPH_02047 or DNICLGPH_04419 or (DNICLGPH_01375 and DNICLGPH_04419) or (DNICLGPH_04049 and DNICLGPH_04050) or (DNICLGPH_01104 and DNICLGPH_04049 and DNICLGPH_04050) or (DNICLGPH_01365 and DNICLGPH_04049 and DNICLGPH_04050) | -
RNDR3b: Ribonucleoside-diphosphate reductase (CDP) (glutaredoxin) | CDP + Glutaredoxin (reduced) => DCDP + Glutaredoxin (oxidized) + H2O | cytosol | - | DNICLGPH_01375 or (DNICLGPH_01235 and DNICLGPH_01375) or (DNICLGPH_01375 and DNICLGPH_02583) or (DNICLGPH_01375 and DNICLGPH_03090) or (DNICLGPH_01375 and DNICLGPH_04419) or (DNICLGPH_01235 and DNICLGPH_01375 and DNICLGPH_04419) or (DNICLGPH_01375 and DNICLGPH_02387 and DNICLGPH_04419) or (DNICLGPH_01375 and DNICLGPH_02583 and DNICLGPH_04419) or (DNICLGPH_01375 and DNICLGPH_03090 and DNICLGPH_04419) | -
DGUNC: Diguanylate cyclase | 2 GTP => Cyclic diguanosine monophosphate + 2 Diphosphate | cytosol | - | DNICLGPH_00330 or DNICLGPH_00417 or DNICLGPH_02076 or DNICLGPH_02633 or DNICLGPH_02665 or DNICLGPH_03664 or DNICLGPH_03777 or DNICLGPH_04159 or DNICLGPH_04293 or DNICLGPH_04565 or DNICLGPH_04807 or DNICLGPH_04854 or DNICLGPH_05527 | -
GTPHs: GTP amine hydrolysis (spontaneous) | GTP + H2O + H+ => Ammonium + XTP | cytosol | - | none (spontaneous) | -
NTPP11: Nucleoside triphosphate pyrophosphorylase (xtp) | H2O + XTP => H+ + Diphosphate + Xanthosine 5'-phosphate | cytosol | 3.6.1.-, 3.6.1.66 | DNICLGPH_01783 | -
GUACYC: Guanylate cyclase | GTP => 3',5'-Cyclic GMP + Diphosphate | cytosol | 4.6.1.1, 4.6.1.2 | DNICLGPH_02367 or DNICLGPH_02969 or DNICLGPH_04544 or DNICLGPH_05335 or DNICLGPH_05556 | -
PDE4: 3',5'-cyclic-nucleotide phosphodiesterase | 3',5'-Cyclic GMP + H2O => GMP + H+ | cytosol | 3.1.4.17, 3.1.4.35 | DNICLGPH_00410 or DNICLGPH_00603 or DNICLGPH_03371 or DNICLGPH_03937 or DNICLGPH_04293 | -
LDGUNPD: Linear diguanylate phosphodiesterase | 5-Phosphoguanylyl(3->5)guanosine + H2O => 2 GMP + H+ | cytosol | - | DNICLGPH_03194 | -
NDP3: Nucleoside diphosphatase  GDP | GDP + H2O => GMP + H+ + Phosphate | cytosol | 3.6.1.42, 3.6.1.5, 3.6.1.6 | DNICLGPH_01239 or DNICLGPH_02873 | -
NDP7: Nucleoside diphosphatase  UDP | H2O + UDP => H+ + Phosphate + UMP | cytosol | 3.1.3.2, 3.6.1.5, 3.6.1.6, 3.6.1.9 | DNICLGPH_01239 | -
NDPK1: Nucleoside-diphosphate kinase (ATP:GDP) | ATP + GDP <=> ADP + GTP | cytosol | 2.7.4.6 | DNICLGPH_02025 or DNICLGPH_04348 | -
NDPK2: Nucleoside-diphosphate kinase (ATP:UDP) | ATP + UDP <=> ADP + UTP | cytosol | 2.7.4.6 | DNICLGPH_02025 or DNICLGPH_04348 | -
NTPP8: Nucleoside triphosphate pyrophosphorylase (utp) | H2O + UTP => H+ + Diphosphate + UMP | cytosol | 3.6.1.8, 3.6.1.9 | DNICLGPH_00957 or DNICLGPH_05552 | -
RNTR4: Ribonucleoside triphosphate reductase  UTP | Reduced thioredoxin + UTP => DUTP + H2O + Oxidized thioredoxin | cytosol | 1.17.4.2 | DNICLGPH_04418 | -
RNTR4c: Ribonucleoside-triphosphate reductase (UTP) (flavodoxin) | Flavodoxin (reduced) - obsolete + UTP => DUTP + Flavodoxin (oxidized) - obsolete + H2O | cytosol | - | (DNICLGPH_01031 and DNICLGPH_05460) or (DNICLGPH_02189 and DNICLGPH_05460) or (DNICLGPH_01031 and DNICLGPH_01209 and DNICLGPH_05460) or (DNICLGPH_01031 and DNICLGPH_05460 and DNICLGPH_05461) or (DNICLGPH_01209 and DNICLGPH_02189 and DNICLGPH_05460) or (DNICLGPH_02189 and DNICLGPH_05460 and DNICLGPH_05461) or (DNICLGPH_01031 and DNICLGPH_01209 and DNICLGPH_05460 and DNICLGPH_05461) or (DNICLGPH_01209 and DNICLGPH_02189 and DNICLGPH_05460 and DNICLGPH_05461) | -
NNATr: Nicotinate-nucleotide adenylyltransferase | ATP + H+ + Nicotinate D-ribonucleotide <=> Deamino-NAD+ + Diphosphate | cytosol | 2.7.7.1, 2.7.7.18 | DNICLGPH_02156 | -
NTD10pp: 5'-nucleotidase (XMP) | H2O + Xanthosine 5'-phosphate => Phosphate + Xanthosine | periplasm | 3.1.3.5 | DNICLGPH_02030 | -
NTD11pp: 5'-nucleotidase (IMP) | H2O + IMP => Inosine + Phosphate | periplasm | 3.1.3.5, 3.1.3.99 | DNICLGPH_02030 | -
NTD12pp: 5'-nucleotidase (dIMP) (periplasm) | DIMP C10H12N4O7P + H2O => Deoxyinosine + Phosphate | periplasm | - | DNICLGPH_02030 | -
NTD1pp: 5'-nucleotidase (dUMP) | DUMP + H2O => Deoxyuridine + Phosphate | periplasm | 3.1.3.5, 3.1.3.89 | DNICLGPH_02030 | -
NTD2pp: 5'-nucleotidase (UMP) | H2O + UMP => Phosphate + Uridine | periplasm | 3.1.3.5 | DNICLGPH_02030 or DNICLGPH_03675 | -
NTD3pp: 5'-nucleotidase (dCMP) | DCMP + H2O => Deoxycytidine + Phosphate | periplasm | 3.1.3.5, 3.1.3.89 | DNICLGPH_02030 | -
NTD4: 5'-nucleotidase (CMP) | CMP + H2O => Cytidine + Phosphate | cytosol | 3.1.3.5, 3.1.3.91 | DNICLGPH_00919 or DNICLGPH_02178 | -
CYTD: Cytidine deaminase | Cytidine + H2O + H+ => Ammonium + Uridine | cytosol | 3.5.4.5 | DNICLGPH_03975 | -
CYTDK1: ATP:cytidine 5'-phosphotransferase | ATP + Cytidine => ADP + CMP + H+ | cytosol | 2.7.1.213, 2.7.1.48 | DNICLGPH_03935 | -
CYTDK2: Cytidine kinase (GTP) | Cytidine + GTP => CMP + GDP + H+ | cytosol | 2.7.1.213, 2.7.1.48 | DNICLGPH_03935 | -
NTD4pp: 5'-nucleotidase (CMP) | CMP + H2O => Cytidine + Phosphate | periplasm | 3.1.3.5, 3.1.3.91 | DNICLGPH_02030 or DNICLGPH_03675 | -
NTD5pp: 5'-nucleotidase (dTMP) | DTMP + H2O => Phosphate + Thymidine | periplasm | 3.1.3.35, 3.1.3.5, 3.1.3.89 | DNICLGPH_02030 | -
NTD6pp: 5'-nucleotidase (dAMP) | DAMP + H2O => Deoxyadenosine + Phosphate | periplasm | 3.1.3.5, 3.1.3.89 | DNICLGPH_02030 | -
NTD7: 5'-nucleotidase (AMP) | AMP + H2O => Adenosine + Phosphate | cytosol | 3.1.3.5 | DNICLGPH_00919 or DNICLGPH_02178 | -
ADA: Adenosine deaminase | Adenosine + H2O + H+ => Inosine + Ammonium | cytosol | 3.5.4.4 | DNICLGPH_03145 | -
ADNK1: Adenosine kinase | Adenosine + ATP => ADP + AMP + H+ | cytosol | 2.7.1.20, 2.7.1.74 | DNICLGPH_02025 | -
NTD7pp: 5'-nucleotidase (AMP) | AMP + H2O => Adenosine + Phosphate | periplasm | 3.1.3.5 | DNICLGPH_02030 or DNICLGPH_03675 | -
NTD8pp: 5'-nucleotidase (dGMP) | DGMP + H2O => Deoxyguanosine + Phosphate | periplasm | 3.1.3.5, 3.1.3.89 | DNICLGPH_02030 | -
NTD9pp: 5'-nucleotidase (GMP) | GMP + H2O => Guanosine + Phosphate | periplasm | 3.1.3.5 | DNICLGPH_02030 or DNICLGPH_03675 | -
NTP3: Nucleoside-triphosphatase (GTP) | GTP + H2O => GDP + H+ + Phosphate | cytosol | 3.6.1.15, 3.6.1.5, 3.6.5.1, 3.6.5.2, 3.6.5.3, 3.6.5.4, 3.6.5.5, 3.6.5.6 | DNICLGPH_00585 or DNICLGPH_01464 or DNICLGPH_01709 or DNICLGPH_04001 or DNICLGPH_04447 or DNICLGPH_04634 or DNICLGPH_04646 or (DNICLGPH_01289 and DNICLGPH_04446 and DNICLGPH_04447) | -
NTP3pp: Nucleoside-triphosphatase (GTP) (periplasm) | GTP + H2O => GDP + H+ + Phosphate | periplasm | 3.6.1.15, 3.6.1.5, 3.6.5.1, 3.6.5.2, 3.6.5.3, 3.6.5.4, 3.6.5.5, 3.6.5.6 | DNICLGPH_01936 | -
NTPP2: Nucleoside triphosphate pyrophosphorylase (gtp) | GTP + H2O => GMP + H+ + Diphosphate | cytosol | 3.6.1.-, 3.6.1.8, 3.6.1.9 | DNICLGPH_00957 or DNICLGPH_04953 | -
NTPP6: Nucleoside triphosphate pyrophosphorylase (atp) | ATP + H2O => AMP + H+ + Diphosphate | cytosol | 3.6.1.8, 3.6.1.9 | DNICLGPH_00957 or DNICLGPH_02437 | -
NTPTP2: Nucleoside triphosphate tripolyhydrolase | GTP + H2O => Guanosine + Inorganic triphosphate | cytosol | - | DNICLGPH_02075 or DNICLGPH_05047 | -
PYK2: Pyruvate kinase(2) | H+ + Phosphoenolpyruvate + UDP => Pyruvate + UTP | cytosol | 2.7.1.40 | DNICLGPH_03587 | -
PYK3: Pyruvate kinase(3) | GDP + H+ + Phosphoenolpyruvate => GTP + Pyruvate | cytosol | 2.7.1.40 | DNICLGPH_03587 | -
RNDR1: Ribonucleoside-diphosphate reductase (ADP) | ADP + Reduced thioredoxin => DADP + H2O + Oxidized thioredoxin | cytosol | 1.17.4.1 | DNICLGPH_01104 or DNICLGPH_01365 or DNICLGPH_02047 or DNICLGPH_04419 or (DNICLGPH_01375 and DNICLGPH_04419) or (DNICLGPH_04049 and DNICLGPH_04050) or (DNICLGPH_01104 and DNICLGPH_04049 and DNICLGPH_04050) or (DNICLGPH_01365 and DNICLGPH_04049 and DNICLGPH_04050) | -
DADK: Deoxyadenylate kinase | ATP + DAMP <=> ADP + DADP | cytosol | 2.7.4.11, 2.7.4.13, 2.7.4.3 | DNICLGPH_02025 | -
NDPK8: Nucleoside-diphosphate kinase (ATP:dADP) | ATP + DADP <=> ADP + DATP | cytosol | 2.7.4.6 | DNICLGPH_02025 or DNICLGPH_04348 | -
DATPHs: DATP amine hydrolysis (spontaneous) | DATP + H2O + H+ => DITP(4-) + Ammonium | cytosol | - | none (spontaneous) | -
NTP11: Nucleoside-triphosphatase (dITP) | DITP(4-) + H2O => DIDP; 2'-deoxyinosine-5'-diphosphate(3-) + H+ + Phosphate | cytosol | - | DNICLGPH_04850 | -
NTPP10: Nucleoside triphosphate pyrophosphorylase (ditp) | DITP(4-) + H2O => DIMP C10H12N4O7P + H+ + Diphosphate | cytosol | 3.6.1.-, 3.6.1.66 | DNICLGPH_01783 | -
NTD12: 5'-nucleotidase (dIMP) | DIMP C10H12N4O7P + H2O => Deoxyinosine + Phosphate | cytosol | - | DNICLGPH_00919 or DNICLGPH_02348 or DNICLGPH_04077 | -
NTPP5: Nucleoside triphosphate pyrophosphorylase (datp) | DATP + H2O => DAMP + H+ + Diphosphate | cytosol | 3.6.1.19, 3.6.1.9 | DNICLGPH_00957 or DNICLGPH_03598 | -
NTD6: 5'-nucleotidase (dAMP) | DAMP + H2O => Deoxyadenosine + Phosphate | cytosol | 3.1.3.5, 3.1.3.89 | DNICLGPH_00919 or DNICLGPH_04077 | -
DADA: Deoxyadenosine deaminase | Deoxyadenosine + H2O + H+ => Deoxyinosine + Ammonium | cytosol | 3.5.4.4 | DNICLGPH_03145 | -
RNDR1b: Ribonucleoside-diphosphate reductase (ADP) (glutaredoxin) | ADP + Glutaredoxin (reduced) => DADP + Glutaredoxin (oxidized) + H2O | cytosol | - | DNICLGPH_01375 or (DNICLGPH_01235 and DNICLGPH_01375) or (DNICLGPH_01375 and DNICLGPH_02583) or (DNICLGPH_01375 and DNICLGPH_03090) or (DNICLGPH_01375 and DNICLGPH_04419) or (DNICLGPH_01235 and DNICLGPH_01375 and DNICLGPH_04419) or (DNICLGPH_01375 and DNICLGPH_02387 and DNICLGPH_04419) or (DNICLGPH_01375 and DNICLGPH_02583 and DNICLGPH_04419) or (DNICLGPH_01375 and DNICLGPH_03090 and DNICLGPH_04419) | -
RNDR2: Ribonucleoside-diphosphate reductase (GDP) | GDP + Reduced thioredoxin => DGDP + H2O + Oxidized thioredoxin | cytosol | 1.17.4.1 | DNICLGPH_01104 or DNICLGPH_01365 or DNICLGPH_02047 or DNICLGPH_04419 or (DNICLGPH_01375 and DNICLGPH_04419) or (DNICLGPH_04049 and DNICLGPH_04050) or (DNICLGPH_01104 and DNICLGPH_04049 and DNICLGPH_04050) or (DNICLGPH_01365 and DNICLGPH_04049 and DNICLGPH_04050) | -
DGK1: Deoxyguanylate kinase (dGMP:ATP) | ATP + DGMP <=> ADP + DGDP | cytosol | 2.7.4.12, 2.7.4.13, 2.7.4.8 | DNICLGPH_01277 | -
NDPK5: Nucleoside-diphosphate kinase (ATP:dGDP) | ATP + DGDP <=> ADP + DGTP | cytosol | 2.7.4.6 | DNICLGPH_02025 or DNICLGPH_04348 | -
NTPP1: Nucleoside triphosphate pyrophosphorylase (dgtp) | DGTP + H2O => DGMP + H+ + Diphosphate | cytosol | 3.6.1.-, 3.6.1.19, 3.6.1.9 | DNICLGPH_00957 or DNICLGPH_04953 | -
NTD8: 5'-nucleotidase (dGMP) | DGMP + H2O => Deoxyguanosine + Phosphate | cytosol | 3.1.3.5, 3.1.3.89 | DNICLGPH_00919 or DNICLGPH_02348 or DNICLGPH_04077 | -
NTPTP1: Nucleoside triphosphate tripolyhydrolase | DGTP + H2O => Deoxyguanosine + Inorganic triphosphate | cytosol | 3.1.5.1 | DNICLGPH_02075 or DNICLGPH_05047 | -
RNDR2b: Ribonucleoside-diphosphate reductase (GDP) (glutaredoxin) | GDP + Glutaredoxin (reduced) => DGDP + Glutaredoxin (oxidized) + H2O | cytosol | - | DNICLGPH_01375 or (DNICLGPH_01235 and DNICLGPH_01375) or (DNICLGPH_01375 and DNICLGPH_02583) or (DNICLGPH_01375 and DNICLGPH_03090) or (DNICLGPH_01375 and DNICLGPH_04419) or (DNICLGPH_01235 and DNICLGPH_01375 and DNICLGPH_04419) or (DNICLGPH_01375 and DNICLGPH_02387 and DNICLGPH_04419) or (DNICLGPH_01375 and DNICLGPH_02583 and DNICLGPH_04419) or (DNICLGPH_01375 and DNICLGPH_03090 and DNICLGPH_04419) | -
RNDR4: Ribonucleoside-diphosphate reductase (UDP) | Reduced thioredoxin + UDP => DUDP + H2O + Oxidized thioredoxin | cytosol | 1.17.4.1 | DNICLGPH_01104 or DNICLGPH_01365 or DNICLGPH_02047 or DNICLGPH_04419 or (DNICLGPH_01375 and DNICLGPH_04419) or (DNICLGPH_04049 and DNICLGPH_04050) or (DNICLGPH_01104 and DNICLGPH_04049 and DNICLGPH_04050) or (DNICLGPH_01365 and DNICLGPH_04049 and DNICLGPH_04050) | -
RNDR4b: Ribonucleoside-diphosphate reductase (UDP) (glutaredoxin) | Glutaredoxin (reduced) + UDP => DUDP + Glutaredoxin (oxidized) + H2O | cytosol | - | DNICLGPH_01375 or (DNICLGPH_01235 and DNICLGPH_01375) or (DNICLGPH_01375 and DNICLGPH_02583) or (DNICLGPH_01375 and DNICLGPH_03090) or (DNICLGPH_01375 and DNICLGPH_04419) or (DNICLGPH_01235 and DNICLGPH_01375 and DNICLGPH_04419) or (DNICLGPH_01375 and DNICLGPH_02387 and DNICLGPH_04419) or (DNICLGPH_01375 and DNICLGPH_02583 and DNICLGPH_04419) or (DNICLGPH_01375 and DNICLGPH_03090 and DNICLGPH_04419) | -
RNTR1: Ribonucleoside triphosphate reductase  ATP | ATP + Reduced thioredoxin => DATP + H2O + Oxidized thioredoxin | cytosol | 1.17.4.2 | DNICLGPH_04418 | -
RNTR1c: Ribonucleoside-triphosphate reductase (ATP) (flavodoxin) | ATP + Flavodoxin (reduced) - obsolete => DATP + Flavodoxin (oxidized) - obsolete + H2O | cytosol | - | (DNICLGPH_01031 and DNICLGPH_05460) or (DNICLGPH_02189 and DNICLGPH_05460) or (DNICLGPH_01031 and DNICLGPH_01209 and DNICLGPH_05460) or (DNICLGPH_01031 and DNICLGPH_05460 and DNICLGPH_05461) or (DNICLGPH_01209 and DNICLGPH_02189 and DNICLGPH_05460) or (DNICLGPH_02189 and DNICLGPH_05460 and DNICLGPH_05461) or (DNICLGPH_01031 and DNICLGPH_01209 and DNICLGPH_05460 and DNICLGPH_05461) or (DNICLGPH_01209 and DNICLGPH_02189 and DNICLGPH_05460 and DNICLGPH_05461) | -
RNTR2: Ribonucleoside triphosphate reductase  GTP | GTP + Reduced thioredoxin => DGTP + H2O + Oxidized thioredoxin | cytosol | 1.17.4.2 | DNICLGPH_04418 | -
RNTR2c: Ribonucleoside-triphosphate reductase (GTP) (flavodoxin) | Flavodoxin (reduced) - obsolete + GTP => DGTP + Flavodoxin (oxidized) - obsolete + H2O | cytosol | - | (DNICLGPH_01031 and DNICLGPH_05460) or (DNICLGPH_02189 and DNICLGPH_05460) or (DNICLGPH_01031 and DNICLGPH_01209 and DNICLGPH_05460) or (DNICLGPH_01031 and DNICLGPH_05460 and DNICLGPH_05461) or (DNICLGPH_01209 and DNICLGPH_02189 and DNICLGPH_05460) or (DNICLGPH_02189 and DNICLGPH_05460 and DNICLGPH_05461) or (DNICLGPH_01031 and DNICLGPH_01209 and DNICLGPH_05460 and DNICLGPH_05461) or (DNICLGPH_01209 and DNICLGPH_02189 and DNICLGPH_05460 and DNICLGPH_05461) | -